A KEGG organism pathway
Organism: Acidithiobacillus ferrooxidans ATCC 23270 (Prokaryotes > Bacteria > other Pseudomonadota > Acidithiobacillus)
Derived from the reference map by orthology, which does not show that the pathway is active here.

[Genes]
- rpoB (AFE_0320): DNA-directed RNA polymerase, beta subunit [K03043; EC 2.7.7.6]
- rpoC (AFE_0321): DNA-directed RNA polymerase, beta' subunit [K03046; EC 2.7.7.6]
- rpoA (AFE_0354): DNA-directed RNA polymerase, alpha subunit [K03040; EC 2.7.7.6]
- rpoZ (AFE_0564): DNA-directed RNA polymerase, omega subunit [K03060; EC 2.7.7.6]

This pathway is RNA polymerase - Acidithiobacillus ferrooxidans ATCC 23270.
KEGG pathway afr03020
Class: Genetic Information Processing > Transcription
